Pathway: Carbon metabolism - Leptospira mayottensis
KEGG pathway lmay01200
Organism: Leptospira mayottensis (Prokaryotes > Bacteria > Spirochaetota > Leptospira)
The steps and any description are KEGG's general ones. This genome's genes are matched to them by orthology.
Class: Pathway map

Carbon metabolism is the most basic aspect of life. This map presents an overall view of central carbon metabolism, where the number of carbons is shown for each compound denoted by a circle, excluding a cofactor (CoA, CoM, THF, or THMPT) that is replaced by an asterisk. The map contains carbon utilization pathways of glycolysis (map00010), pentose phosphate pathway (map00030), and citrate cycle (map00020), and six known carbon fixation pathways (map00710 and map00720) as well as some pathways of methane metabolism (map00680). The six carbon fixation pathways are: (1) reductive pentose phosphate cycle (Calvin cycle) in plants and cyanobacteria that perform oxygenic photosynthesis, (2) reductive citrate cycle in photosynthetic green sulfur bacteria and some chemolithoautotrophs, (3) 3-hydroxypropionate bi-cycle in photosynthetic green nonsulfur bacteria, two variants of 4-hydroxybutyrate pathways in Crenarchaeota called (4) hydroxypropionate-hydroxybutyrate cycle and (5) dicarboxylate-hydroxybutyrate cycle, and (6) reductive acetyl-CoA pathway in methanogenic bacteria.

Glycolysis (Embden-Meyerhof pathway), glucose => pyruvate (module M00001, complete in this genome)
(1) alpha-D-Glucose => alpha-D-Glucose 6-phosphate. ATP + alpha-D-Glucose <=> ADP + alpha-D-Glucose 6-phosphate (R01786, EC 2.7.1.2). Catalysed by glucokinase: DPV73_17545.
(2) alpha-D-Glucose 6-phosphate <=> D-Fructose 6-phosphate (R13199, EC 5.3.1.9). Catalysed by glucose-6-phosphate isomerase: DPV73_02090.
(3) D-Fructose 6-phosphate => D-Fructose 1,6-bisphosphate. ATP + D-Fructose 6-phosphate <=> ADP + D-Fructose 1,6-bisphosphate (R00756, EC 2.7.1.11). Catalysed by 6-phosphofructokinase 1: DPV73_18620.
(4) D-Fructose 1,6-bisphosphate <=> Glycerone phosphate + D-Glyceraldehyde 3-phosphate (R01068, EC 4.1.2.13). Catalysed by fructose-bisphosphate aldolase, class I: DPV73_16165.
(5) Glycerone phosphate <=> D-Glyceraldehyde 3-phosphate. D-Glyceraldehyde 3-phosphate <=> Glycerone phosphate (R01015, EC 5.3.1.1). Catalysed by triosephosphate isomerase (TIM): DPV73_15520.
(6) D-Glyceraldehyde 3-phosphate <=> 3-Phospho-D-glyceroyl phosphate. D-Glyceraldehyde 3-phosphate + Orthophosphate + NAD+ <=> 3-Phospho-D-glyceroyl phosphate + NADH + H+ (R01061, EC 1.2.1.12). Catalysed by glyceraldehyde 3-phosphate dehydrogenase (phosphorylating): gap (DPV73_15510).
(7) 3-Phospho-D-glyceroyl phosphate <=> 3-Phospho-D-glycerate. ATP + 3-Phospho-D-glycerate <=> ADP + 3-Phospho-D-glyceroyl phosphate (R01512, EC 2.7.2.3). Catalysed by phosphoglycerate kinase: pgk (DPV73_15515).
(8) 3-Phospho-D-glycerate <=> 2-Phospho-D-glycerate. 2-Phospho-D-glycerate <=> 3-Phospho-D-glycerate (R01518, EC 5.4.2.12). Catalysed by 2,3-bisphosphoglycerate-independent phosphoglycerate mutase: DPV73_06285.
(9) 2-Phospho-D-glycerate <=> Phosphoenolpyruvate. 2-Phospho-D-glycerate <=> Phosphoenolpyruvate + H2O (R00658, EC 4.2.1.11). Catalysed by enolase 1/2/3: DPV73_12875.
(10) Phosphoenolpyruvate => Pyruvate. ATP + Pyruvate <=> ADP + Phosphoenolpyruvate (R00200, EC 2.7.1.40). Catalysed by pyruvate kinase: pyk (DPV73_00600), pyk (DPV73_19310).

Citrate cycle (TCA cycle, Krebs cycle) (module M00009, complete in this genome)
(1) Acetyl-CoA + Oxaloacetate <=> Citrate. Citrate + CoA <=> Acetyl-CoA + H2O + Oxaloacetate (R00351, EC 2.3.3.1). Catalysed by citrate synthase: DPV73_08110, gltA (DPV73_09830).
(2) Citrate => Isocitrate. Citrate <=> cis-Aconitate + H2O (R01325, EC 4.2.1.3). Catalysed by aconitate hydratase: DPV73_19375. Then: Isocitrate <=> cis-Aconitate + H2O (R01900, EC 4.2.1.3). Catalysed by aconitate hydratase: DPV73_19375. Alternatively: Citrate <=> Isocitrate (R01324, EC 4.2.1.3). Catalysed by aconitate hydratase: DPV73_19375.
(3) Isocitrate => 2-Oxoglutarate. Isocitrate + NADP+ <=> Oxalosuccinate + NADPH + H+ (R01899, EC 1.1.1.42). Catalysed by isocitrate dehydrogenase: DPV73_04355, DPV73_06685. Then: Oxalosuccinate <=> 2-Oxoglutarate + CO2 (R00268, EC 1.1.1.42). Catalysed by isocitrate dehydrogenase: DPV73_04355, DPV73_06685. Alternatively: Isocitrate + NADP+ <=> 2-Oxoglutarate + CO2 + NADPH + H+ (R00267, EC 1.1.1.42). Catalysed by isocitrate dehydrogenase: DPV73_04355, DPV73_06685.
(4) 2-Oxoglutarate + Enzyme N6-(lipoyl)lysine => [Dihydrolipoyllysine-residue succinyltransferase] S-succinyldihydrolipoyllysine. 2-Oxoglutarate + Thiamin diphosphate <=> 3-Carboxy-1-hydroxypropyl-ThPP + CO2 (R00621, EC 1.2.4.2). Catalysed by 2-oxoglutarate dehydrogenase E1 component: DPV73_17135. Then: 3-Carboxy-1-hydroxypropyl-ThPP + Enzyme N6-(lipoyl)lysine <=> [Dihydrolipoyllysine-residue succinyltransferase] S-succinyldihydrolipoyllysine + Thiamin diphosphate (R03316, EC 1.2.4.2). Catalysed by 2-oxoglutarate dehydrogenase E1 component: DPV73_17135. Alternatively: 2-Oxoglutarate + Enzyme N6-(lipoyl)lysine <=> [Dihydrolipoyllysine-residue succinyltransferase] S-succinyldihydrolipoyllysine + CO2 (R01700, EC 1.2.4.2). Catalysed by 2-oxoglutarate dehydrogenase E1 component: DPV73_17135.
(5) [Dihydrolipoyllysine-residue succinyltransferase] S-succinyldihydrolipoyllysine => Succinyl-CoA + Enzyme N6-(dihydrolipoyl)lysine. Succinyl-CoA + Enzyme N6-(dihydrolipoyl)lysine <=> CoA + [Dihydrolipoyllysine-residue succinyltransferase] S-succinyldihydrolipoyllysine (R02570, EC 2.3.1.61). Catalysed by 2-oxoglutarate dehydrogenase E2 component (dihydrolipoamide succinyltransferase): DPV73_17145.
(6) Enzyme N6-(dihydrolipoyl)lysine => Enzyme N6-(lipoyl)lysine. Enzyme N6-(dihydrolipoyl)lysine + NAD+ <=> Enzyme N6-(lipoyl)lysine + NADH + H+ (R07618, EC 1.8.1.4). Catalysed by dihydrolipoyl dehydrogenase: lpdA (DPV73_11120), lpdA (DPV73_17140).
(7) Succinyl-CoA <=> Succinate. ATP + Succinate + CoA <=> ADP + Orthophosphate + Succinyl-CoA (R00405, EC 6.2.1.5). Catalysed by succinyl-CoA synthetase alpha subunit: DPV73_00530; succinyl-CoA synthetase beta subunit: DPV73_00525.
(8) Succinate <=> Fumarate. Quinone + Succinate <=> Hydroquinone + Fumarate (R02164, EC 1.3.5.1). Catalysed by succinate dehydrogenase flavoprotein subunit: DPV73_15290; succinate dehydrogenase iron-sulfur subunit: DPV73_15295; succinate dehydrogenase cytochrome b subunit: DPV73_15285.
(9) Fumarate <=> (S)-Malate. (S)-Malate <=> Fumarate + H2O (R01082, EC 4.2.1.2). Catalysed by fumarate hydratase, class II: fumC (DPV73_04685).
(10) (S)-Malate <=> Oxaloacetate. (S)-Malate + NAD+ <=> Oxaloacetate + NADH + H+ (R00342, EC 1.1.1.37). Catalysed by malate dehydrogenase: DPV73_13685.

Pentose phosphate pathway, non-oxidative phase, fructose-6P => ribose-5P (module M00007, complete in this genome)
(1) D-Fructose 6-phosphate + D-Glyceraldehyde 3-phosphate <=> D-Erythrose 4-phosphate + D-Xylulose 5-phosphate (R01067, EC 2.2.1.1). Catalysed by transketolase: DPV73_07700, DPV73_12225.
(2) D-Erythrose 4-phosphate + D-Fructose 6-phosphate <=> Sedoheptulose 7-phosphate + D-Glyceraldehyde 3-phosphate. Sedoheptulose 7-phosphate + D-Glyceraldehyde 3-phosphate <=> D-Erythrose 4-phosphate + D-Fructose 6-phosphate (R08575, EC 2.2.1.2). Catalysed by transaldolase: fsa (DPV73_14360).
(3) Sedoheptulose 7-phosphate + D-Glyceraldehyde 3-phosphate <=> D-Ribose 5-phosphate + D-Xylulose 5-phosphate (R01641, EC 2.2.1.1). Catalysed by transketolase: DPV73_07700, DPV73_12225.
(4) D-Xylulose 5-phosphate <=> D-Ribulose 5-phosphate. D-Ribulose 5-phosphate <=> D-Xylulose 5-phosphate (R01529, EC 5.1.3.1). Catalysed by ribulose-phosphate 3-epimerase: rpe (DPV73_14800).
(5) D-Ribulose 5-phosphate <=> D-Ribose 5-phosphate. D-Ribose 5-phosphate <=> D-Ribulose 5-phosphate (R01056, EC 5.3.1.6). Catalysed by ribose 5-phosphate isomerase B: rpiB (DPV73_06925).

Glycine cleavage system (module M00621, complete in this genome)
(1) Glycine + Lipoylprotein <=> [Protein]-S8-aminomethyldihydrolipoyllysine + CO2 (R03425, EC 1.4.4.2). Catalysed by glycine cleavage system P protein (glycine dehydrogenase): gcvP (DPV73_07045).
(2) [Protein]-S8-aminomethyldihydrolipoyllysine + Tetrahydrofolate <=> Dihydrolipoylprotein + 5,10-Methylenetetrahydrofolate + Ammonia (R04125, EC 2.1.2.10). Catalysed by glycine cleavage system T protein (aminomethyltransferase): gcvT (DPV73_07055).
(3) Dihydrolipoylprotein => Lipoylprotein. Dihydrolipoylprotein + NAD+ <=> Lipoylprotein + NADH + H+ (R03815, EC 1.8.1.4). Catalysed by dihydrolipoyl dehydrogenase: lpdA.
(4) From the substrate of step 2: Glycine + Tetrahydrofolate => Ammonia + 5,10-Methylenetetrahydrofolate. Glycine + Tetrahydrofolate + NAD+ <=> 5,10-Methylenetetrahydrofolate + Ammonia + CO2 + NADH + H+ (R01221, EC 1.4.1.27). Catalysed by glycine cleavage system P protein (glycine dehydrogenase): gcvP; dihydrolipoyl dehydrogenase: lpdA; glycine cleavage system T protein (aminomethyltransferase): gcvT; glycine cleavage system H protein: gcvH (DPV73_07050).

Serine biosynthesis, glycerate-3P => serine (module M00020, complete in this genome)
(1) 3-Phospho-D-glycerate => 3-Phosphonooxypyruvate. 3-Phospho-D-glycerate + NAD+ <=> 3-Phosphonooxypyruvate + NADH + H+ (R01513, EC 1.1.1.95). Catalysed by D-3-phosphoglycerate dehydrogenase / 2-oxoglutarate reductase: DPV73_15245.
(2) 3-Phosphonooxypyruvate => O-Phospho-L-serine. O-Phospho-L-serine + 2-Oxoglutarate <=> 3-Phosphonooxypyruvate + L-Glutamate (R04173, EC 2.6.1.52). Catalysed by phosphoserine aminotransferase: DPV73_06935.
(3) O-Phospho-L-serine => L-Serine. O-Phospho-L-serine + H2O <=> L-Serine + Orthophosphate (R00582, EC 3.1.3.3). Catalysed by phosphoserine phosphatase: serB (DPV73_13715).

Cysteine biosynthesis, serine => cysteine (module M00021, complete in this genome)
(1) L-Serine => O-Acetyl-L-serine. L-Serine + Acetyl-CoA <=> O-Acetyl-L-serine + CoA (R00586, EC 2.3.1.30). Catalysed by serine O-acetyltransferase: cysE (DPV73_05210).
(2) O-Acetyl-L-serine + Hydrogen sulfide => L-Cysteine. O-Acetyl-L-serine + Hydrogen sulfide <=> L-Cysteine + Acetate (R00897, EC 2.5.1.47). Catalysed by cysteine synthase: DPV73_13490, cysK (DPV73_15475), DPV73_16160.

Reductive pentose phosphate cycle (Calvin cycle) (module M00165, partly present)
(1) CO2 + D-Ribulose 1,5-bisphosphate => 3-Phospho-D-glycerate. Reaction R00024. No gene is listed for this step.
(2) 3-Phospho-D-glycerate <=> 3-Phospho-D-glyceroyl phosphate. Reaction R01512 (pgk), as in step 7 of module M00001.
(3) 3-Phospho-D-glyceroyl phosphate <=> D-Glyceraldehyde 3-phosphate. Reaction R01061 (gap), as in step 6 of module M00001.
(4) D-Glyceraldehyde 3-phosphate <=> Glycerone phosphate. Reaction R01015 (DPV73_15520), as in step 5 of module M00001.
(5) D-Glyceraldehyde 3-phosphate + Glycerone phosphate <=> D-Fructose 1,6-bisphosphate. Reaction R01068 (DPV73_16165), as in step 4 of module M00001.
(6) D-Fructose 1,6-bisphosphate => D-Fructose 6-phosphate. D-Fructose 1,6-bisphosphate + H2O <=> D-Fructose 6-phosphate + Orthophosphate (R00762, EC 3.1.3.11). Catalysed by fructose-1,6-bisphosphatase I: DPV73_14015.
(7) D-Fructose 6-phosphate + D-Glyceraldehyde 3-phosphate <=> D-Erythrose 4-phosphate + D-Xylulose 5-phosphate. Reaction R01067 (DPV73_07700, DPV73_12225), as in step 1 of module M00007.
(8) D-Erythrose 4-phosphate + Glycerone phosphate => Sedoheptulose 1,7-bisphosphate. Sedoheptulose 1,7-bisphosphate <=> Glycerone phosphate + D-Erythrose 4-phosphate (R01829, EC 4.1.2.13). Catalysed by fructose-bisphosphate aldolase, class I: DPV73_16165.
(9) From the product of step 7: D-Erythrose 4-phosphate + D-Fructose 6-phosphate <=> Sedoheptulose 7-phosphate + D-Glyceraldehyde 3-phosphate. Reaction R08575 (fsa), as in step 2 of module M00007.
(10) From the product of step 8: Sedoheptulose 1,7-bisphosphate => Sedoheptulose 7-phosphate. Reaction R01845. No gene is listed for this step.
(11) Sedoheptulose 7-phosphate + D-Glyceraldehyde 3-phosphate <=> D-Ribose 5-phosphate + D-Xylulose 5-phosphate. Reaction R01641 (DPV73_07700, DPV73_12225), as in step 3 of module M00007.
(12) D-Ribose 5-phosphate <=> D-Ribulose 5-phosphate. Reaction R01056 (rpiB), as in step 5 of module M00007.
(13) From the product of step 11: D-Xylulose 5-phosphate <=> D-Ribulose 5-phosphate. Reaction R01529 (rpe), as in step 4 of module M00007.
(14) D-Ribulose 5-phosphate => D-Ribulose 1,5-bisphosphate. Reaction R01523. No gene is listed for this step.

Further reactions
- (R)-Methylmalonyl-CoA <=> Succinyl-CoA (R00833, EC 5.4.99.2). Catalysed by methylmalonyl-CoA mutase: DPV73_18435, DPV73_18440.
- L-erythro-3-Methylmalyl-CoA <=> 2-Methylfumaryl-CoA. L-erythro-3-Methylmalyl-CoA <=> 2-Methylfumaryl-CoA + H2O (R05076, EC 4.2.1.148). Catalysed by 2-methylfumaryl-CoA hydratase: DPV73_12235.
- Crotonoyl-CoA <=> (S)-3-Hydroxybutanoyl-CoA. (S)-3-Hydroxybutanoyl-CoA <=> Crotonoyl-CoA + H2O (R03026, EC 4.2.1.150). Catalysed by short-chain-enoyl-CoA hydratase: DPV73_14255, DPV73_17755.
- Acetoacetyl-CoA <=> Acetyl-CoA. 2 Acetyl-CoA <=> CoA + Acetoacetyl-CoA (R00238, EC 2.3.1.9). Catalysed by acetyl-CoA C-acetyltransferase: DPV73_02205, DPV73_06070.
- Crotonoyl-CoA => (2S)-Ethylmalonyl-CoA. (2S)-Ethylmalonyl-CoA + NADP+ <=> Crotonoyl-CoA + CO2 + NADPH + H+ (R09291, EC 1.3.1.85). Catalysed by crotonyl-CoA carboxylase/reductase: ccrA (DPV73_07740).
- (2R)-Ethylmalonyl-CoA <=> (2S)-Methylsuccinyl-CoA (R09292, EC 5.4.99.63). Catalysed by ethylmalonyl-CoA mutase: DPV73_18965.
- (2S)-Methylsuccinyl-CoA => 2-Methylfumaryl-CoA. (2S)-Methylsuccinyl-CoA + Electron-transferring flavoprotein <=> 2-Methylfumaryl-CoA + Reduced electron-transferring flavoprotein (R09293, EC 1.3.8.12). Catalysed by (2S)-methylsuccinyl-CoA dehydrogenase: DPV73_01935.
- Hydrogen peroxide => Oxygen. 2 Hydrogen peroxide <=> Oxygen + 2 H2O (R00009, EC 1.11.1.6). Catalysed by catalase: DPV73_12675.
- Glycine => L-Serine. 5,10-Methylenetetrahydrofolate + Glycine + H2O <=> Tetrahydrofolate + L-Serine (R00945, EC 2.1.2.1). Catalysed by glycine hydroxymethyltransferase: glyA (DPV73_17170).
- D-Glycerate => 2-Phospho-D-glycerate. D-Glycerate + ATP <=> 2-Phospho-D-glycerate + ADP (R08572, EC 2.7.1.165). Catalysed by glycerate 2-kinase: DPV73_12085.
- Acetate => Acetyl-CoA. ATP + Acetate + CoA <=> AMP + Diphosphate + Acetyl-CoA (R00235, EC 6.2.1.1). Catalysed by acetyl-CoA synthetase: acs (DPV73_05850).
- 10-Formyltetrahydrofolate => 5,10-Methenyltetrahydrofolate. 5,10-Methenyltetrahydrofolate + H2O <=> 10-Formyltetrahydrofolate + H+ (R01655, EC 3.5.4.9). Catalysed by methylenetetrahydrofolate dehydrogenase (NADP+) / methenyltetrahydrofolate cyclohydrolase: DPV73_12180.
- 5,10-Methenyltetrahydrofolate => 5,10-Methylenetetrahydrofolate. 5,10-Methylenetetrahydrofolate + NADP+ <=> 5,10-Methenyltetrahydrofolate + NADPH (R01220, EC 1.5.1.5). Catalysed by methylenetetrahydrofolate dehydrogenase (NADP+) / methenyltetrahydrofolate cyclohydrolase: DPV73_12180.
- 5,10-Methylenetetrahydrofolate => 5-Methyltetrahydrofolate. 5-Methyltetrahydrofolate + NAD+ <=> 5,10-Methylenetetrahydrofolate + NADH + H+ (R07168, EC 1.5.1.54). Catalysed by methylenetetrahydrofolate reductase (NADH): metF (DPV73_19230).
- Oxaloacetate => Phosphoenolpyruvate. ATP + Oxaloacetate <=> ADP + Phosphoenolpyruvate + CO2 (R00341, EC 4.1.1.49). Catalysed by phosphoenolpyruvate carboxykinase (ATP): pckA (DPV73_06745).
- (S)-Malate <=> Pyruvate + CO2. (S)-Malate + NADP+ <=> Pyruvate + CO2 + NADPH + H+ (R00216, EC 1.1.1.40). Catalysed by malate dehydrogenase (oxaloacetate-decarboxylating)(NADP+): DPV73_04695.
- D-Ribose 5-phosphate <=> 5-Phospho-alpha-D-ribose 1-diphosphate. ATP + D-Ribose 5-phosphate <=> AMP + 5-Phospho-alpha-D-ribose 1-diphosphate (R01049, EC 2.7.6.1). Catalysed by ribose-phosphate pyrophosphokinase: DPV73_07870.
- (Z)-But-2-ene-1,2,3-tricarboxylate <=> (2S,3R)-3-Hydroxybutane-1,2,3-tricarboxylate. (2S,3R)-3-Hydroxybutane-1,2,3-tricarboxylate <=> (Z)-But-2-ene-1,2,3-tricarboxylate + H2O (R04425, EC 4.2.1.99). Catalysed by aconitate hydratase A / 2-methylisocitrate dehydratase: DPV73_19375.
- Pyruvate => Acetyl-CoA. Pyruvate + CoA + NAD+ <=> Acetyl-CoA + CO2 + NADH + H+ (R00209, EC 1.2.1.104). Catalysed by pyruvate dehydrogenase E1 component subunit alpha: pdhA (DPV73_13180); pyruvate dehydrogenase E1 component subunit beta: DPV73_13175; dihydrolipoyl dehydrogenase: lpdA; pyruvate dehydrogenase E2 component (dihydrolipoyllysine-residue acetyltransferase): DPV73_13170.
- 4-Hydroxybutanoic acid <=> 4-Hydroxybutyryl-CoA. 4-Hydroxybutanoic acid + Acetyl-CoA <=> 4-Hydroxybutyryl-CoA + Acetate (R05336, EC 2.8.3.-). Catalysed by 4-hydroxybutyrate CoA-transferase: DPV73_19535.
- 2-Oxoglutarate => Succinyl-CoA. 2-Oxoglutarate + CoA + NAD+ <=> Succinyl-CoA + CO2 + NADH + H+ (R08549, EC 1.2.1.105). Catalysed by 2-oxoglutarate dehydrogenase E1 component: DPV73_17135; dihydrolipoyl dehydrogenase: lpdA; 2-oxoglutarate dehydrogenase E2 component (dihydrolipoamide succinyltransferase): DPV73_17145.
- alpha-D-Glucose 6-phosphate <=> beta-D-Fructose 6-phosphate (R02740, EC 5.3.1.9). Catalysed by glucose-6-phosphate isomerase: DPV73_02090.

Modules complete in this genome
- Serine biosynthesis, glycerate-3P => serine (M00020)
- Cysteine biosynthesis, serine => cysteine (M00021)
- Citrate cycle, first carbon oxidation, oxaloacetate => 2-oxoglutarate (M00010)
- Citrate cycle, second carbon oxidation, 2-oxoglutarate => oxaloacetate (M00011)
- Glycolysis, core module involving three-carbon compounds (M00002)
- PRPP biosynthesis, ribose-5P => PRPP (M00005)
- Glycolysis (Embden-Meyerhof pathway), glucose => pyruvate (M00001)
- Pentose phosphate pathway, non-oxidative phase, fructose-6P => ribose-5P (M00007)
- Citrate cycle (TCA cycle, Krebs cycle) (M00009)
- Glycine cleavage system (M00621)
- Pyruvate oxidation, pyruvate => acetyl-CoA (M00307)
